One subsystem of KBase model GCF_000828675.1, a genome-scale metabolic model of Thermotoga profunda AZM34c06: 4 reactions and 4 genes.
The model file names no subsystems; reactions are grouped by the subsystem or pathway that their identifiers have in BiGG, VMH, KEGG or MetaCyc, so a group may be only a fragment of its pathway.

reaction | equation | compartment | EC | gene rule | PMID
L-histidine ammonia-lyase (urocanate-forming) | L-Histidine <=> NH3 + Urocanate | cytosol | 4.3.1.3 | TSP02S_RS09065 | -
4,5-Dihydro-4-oxo-5-imidazolepropanoate hydro-lyase | H+ + 4-Imidazolone-5-propanoate <=> H2O + Urocanate | cytosol | 4.2.1.49 | TSP02S_RS06040 | -
4-imidazolone-5-propanoate amidohydrolase | H2O + H+ + 4-Imidazolone-5-propanoate <=> N-Formimino-L-glutamate | cytosol | 3.5.2.7 | TSP02S_RS05155 | -
5-Formiminotetrahydrofolate:L-glutamate N-formiminotransferase | L-Glutamate + 5-Formiminotetrahydrofolate <=> Tetrahydrofolate + N-Formimino-L-glutamate | cytosol | 2.1.2.5 | TSP02S_RS05160 | -

Genes: TSP02S_RS09065, TSP02S_RS05155, TSP02S_RS06040, TSP02S_RS05160

Subsystem: Histidine metabolism